iECO111_1330 (pascalaldo/bigg_models_data): Transport Outer Membrane Porin
Organism: an organism or community that the file does not name
21 reactions and 6 genes.

- 3-Phospho-D-glycerate [extracellular space] ⇌ 3-Phospho-D-glycerate [periplasm]. 3 Phospho D glycerate transport via diffusion extracellular to periplasm, encoded by ECO111_0303 or ECO111_1769 or ECO111_2952.
- Isocitrate [extracellular space] ⇌ Isocitrate [periplasm]. citrate transport via diffusion extracellular to periplasm, encoded by ECO111_0303 or ECO111_1769 or ECO111_2952.
- L-Cystine [extracellular space] ⇌ L-Cystine [periplasm]. L cystine transport via diffusion extracellular to periplasm, encoded by ECO111_0303 or ECO111_1769 or ECO111_2952.
- D-Tagatose [extracellular space] ⇌ D-Tagatose [periplasm]. D Tagatose transport via diffusion extracellular to periplasm, encoded by ECO111_0303 or ECO111_1769 or ECO111_2952.
- Oxaloacetate [extracellular space] ⇌ Oxaloacetate [periplasm]. Oxaloacetate transport via diffusion extracellular to periplasm (EC 5.3.2.2), encoded by ECO111_1769 or ECO111_0303 or ECO111_2952.
- Tetrathionate [extracellular space] ⇌ Tetrathionate [periplasm]. Tetrathionate transport via diffusion extracellular to periplasm, encoded by ECO111_0303 or ECO111_1769 or ECO111_2952.
- Salmochelin-SX [extracellular space] ⇌ Salmochelin-SX [periplasm]. Salmochelin SX via diffusion extracellular to periplasm, encoded by ECO111_0303 or ECO111_1769 or ECO111_2952.
- cis-Aconitate [extracellular space] ⇌ cis-Aconitate [periplasm]. cisaconitat transport via diffusion extracellular to periplasm, encoded by ECO111_0303 or ECO111_1769 or ECO111_2952.
- Aminoimidazole-riboside [extracellular space] ⇌ Aminoimidazole-riboside [periplasm]. Aminoimidazole riboside transport via diffusion extracellular to periplasm, encoded by ECO111_0303 or ECO111_1769 or ECO111_2952.
- 2-Deoxy-D-ribose [extracellular space] ⇌ 2-Deoxy-D-ribose [periplasm]. deoxyribose transport via diffusion extracellular to periplasm, encoded by ECO111_0303 or ECO111_1769 or ECO111_2952.
- 2-Aminoethylphosphonate [extracellular space] ⇌ 2-Aminoethylphosphonate [periplasm]. AEP transport via diffusion extracellular to periplasm, encoded by ECO111_0303 or ECO111_1769 or ECO111_2952.
- D-Glycerate-2-phosphate [extracellular space] ⇌ D-Glycerate-2-phosphate [periplasm]. D Glycerate 2 phosphate transport via diffusion extracellular to periplasm, encoded by ECO111_0303 or ECO111_1769 or ECO111_2952.
- Formamide [extracellular space] ⇌ Formamide [periplasm]. Formamide transport via diffusion extracellular to periplasm, encoded by ECO111_0303 or ECO111_1769 or ECO111_2952.
- cellobiose [extracellular space] ⇌ Cellobiose [periplasm]. cellobiose transport transport via diffusion extracellular to periplasm, encoded by ECO111_0303 or ECO111_0997 or ECO111_1769 or ECO111_2952.
- Cellobiose [periplasm] → Cellobiose [cytosol]. cellobiose transport via permease, encoded by ECO111_1931.
- Raffinose [extracellular space] ⇌ Raffinose [periplasm]. raffinose transport transport via diffusion extracellular to periplasm, encoded by ECO111_0303 or ECO111_0997 or ECO111_1769 or ECO111_2952.
- 3 Hydroxyphenylacetic acid [extracellular space] ⇌ 3 Hydroxyphenylacetic acid [periplasm]. 3 hydroxyphenylacetic acid transport via diffusion extracellular to periplasm, encoded by ECO111_0303 or ECO111_0997 or ECO111_1769 or ECO111_2952.
- D Galactosamine [extracellular space] ⇌ D Galactosamine [periplasm]. D Galactosamine transport transport via diffusion extracellular to periplasm, encoded by ECO111_0303 or ECO111_0997 or ECO111_1769 or ECO111_2952.
- Salicin [extracellular space] ⇌ Salicin [periplasm]. Salicin transport transport via diffusion extracellular to periplasm, encoded by ECO111_0303 or ECO111_0997 or ECO111_1769 or ECO111_2952.
- Salicin [periplasm] → Salicin [cytosol]. Salicin transport via permease, encoded by ECO111_1931.
- Sucrose [periplasm] → Sucrose [cytosol]. sucrose transport via permease, encoded by ECO111_3095.